Lactobacillus murinus strain EF-1 (Tjmoutinho/Lactobacillus): Reactions with no subsystem (part 1 of 2)
Organism: Ligilactobacillus murinus
325 reactions and 195 genes.

1. N-Acyl-L-aspartate amidohydrolase, EC 3.5.1.15
   H2O + N-Acyl-L-aspartate <=> L-Aspartate + Carboxylic acid  (cytosol)
   Genes: 1622_._15_._peg_._784

2. aminopeptidase, EC 3.4.13.18
   H2O + gly-asp-L <=> Glycine + L-Aspartate  (cytosol)
   Genes: 1622_._15_._peg_._99 or 1622_._15_._peg_._1778

3. Gly-Phe aminopeptidase, EC 3.4.11.2
   H2O + Gly-Phe <=> Glycine + L-Phenylalanine  (cytosol)
   Genes: 1622_._15_._peg_._99 or 1622_._15_._peg_._1778

4. aminopeptidase, EC 3.4.13.18
   H2O + L-alanylglycine <=> Glycine + L-Alanine  (cytosol)
   Genes: 1622_._15_._peg_._99 or 1622_._15_._peg_._1778

5. Gly-Try aminopeptidase, EC 3.4.11.2
   H2O + Gly-Tyr <=> Glycine + L-Tyrosine  (cytosol)
   Genes: 1622_._15_._peg_._99 or 1622_._15_._peg_._1778

6. aminopeptidase, EC 3.4.13.18
   H2O + Gly-Gln <=> Glycine + L-Glutamine  (cytosol)
   Genes: 1622_._15_._peg_._99 or 1622_._15_._peg_._1778

7. Gly-Cys aminopeptidase, EC 3.4.11.2
   H2O + Gly-Cys <=> Glycine + L-Cysteine  (cytosol)
   Genes: 1622_._15_._peg_._99 or 1622_._15_._peg_._1778

8. methionyl aminopeptidase
   H2O + gly-glu-L <=> L-Glutamate + Glycine  (cytosol)
   Genes: 1622_._15_._peg_._99 or 1622_._15_._peg_._1778

9. 10-Formyltetrahydrofolate:L-glutamate ligase (ADP-forming), EC 6.3.2.12, 6.3.2.17
   ATP + L-Glutamate + 10-Formyltetrahydrofolate => ADP + Phosphate + H+ + 10-Formyl-THF-L-glutamate  (cytosol)
   Genes: 1622_._15_._peg_._1141 and 1622_._15_._peg_._1141

10. methionyl aminopeptidase
   H2O + ala-L-glu-L <=> L-Glutamate + L-Alanine  (cytosol)
   Genes: 1622_._15_._peg_._99 or 1622_._15_._peg_._1778

11. 4-Hydroxy-L-glutamate:2-oxoglutarate aminotransferase, EC 2.6.1.23
   2-Oxoglutarate + 4-Hydroxy-L-glutamate <=> L-Glutamate + 4-Hydroxy-2-oxoglutarate  (cytosol)
   Genes: 1622_._15_._peg_._1840 or 1622_._15_._peg_._863

12. ATP:L-glutamate 1-phosphotransferase, EC 2.7.2.13
   ATP + L-Glutamate + H+ <=> ADP + L-Glutamyl 1-phosphate  (cytosol)
   Genes: 1622_._15_._peg_._2177

13. GramPositiveBiomass auto biomass
   41.2914 ATP + 0.00793966 NAD + 0.00793966 NADP + 0.00793966 CoA + 0.00793966 FAD + 0.00793966 Pyridoxal phosphate + 0.00793966 S-Adenosyl-L-methionine + 0.261005 L-Glutamate + 0.00793966 Heme + 0.00793966 Mn2+ + 0.409331 Glycine + 0.00793966 Zn2+ + 0.267561 L-Alanine + 0.0424026 GTP + 0.323695 L-Lysine + 0.148326 L-Aspartate + 0.00793966 GSH + 0.00793966 Sulfate + 0.193398 L-Arginine + 0.0261242 CTP + 0.261005 L-Glutamine + 0.216753 L-Serine + 0.00793966 TPP + 0.00793966 Cu2+ + 0.113498 L-Methionine + 0.0282247 UTP + 0.00793966 Ca2+ + 0.0544956 L-Tryptophan + 0.176189 L-Phenylalanine + 41.257 H+ + 0.11104 L-Tyrosine + 0.056954 L-Cysteine + 0.00793966 Tetrahydrofolate + 0.00793966 Cl- + 0.34746 L-Leucine + 0.0162225 dATP + 0.00793966 Putrescine + 0.0819482 L-Histidine + 0.161028 L-Proline + 0.148326 L-Asparagine + 0.00793966 Co2+ + 0.307716 L-Valine + 0.186842 L-Threonine + 0.00793966 Calomide + 0.00793966 10-Formyltetrahydrofolate + 0.00793966 K+ + 0.00793966 Riboflavin + 0.0106538 dGTP + 0.00793966 Mg + 0.00793966 Spermidine + 0.270429 L-Isoleucine + 0.00793966 5-Methyltetrahydrofolate + 0.0106538 dCTP + 0.0162225 TTP + 0.00793966 Siroheme + 0.00180606 Bactoprenyl diphosphate + 0.00793966 Fe2+ + 0.00793966 fe3 + 0.00180606 tcam + 0.00793966 ACP + 0.00793966 2-Demethylmenaquinone 8 + 0.00793966 Menaquinone 8 + 0.00858713 phosphatidylethanolamine dioctadecanoyl + 0.00858713 Phosphatidylglycerol dioctadecanoyl + 0.00793966 Ubiquinone-8 + 0.00180606 Peptidoglycan polymer (n subunits) + 0.00180606 glycerol teichoic acid (n=45), linked, unsubstituted + 0.00180606 glycerol teichoic acid (n=45), linked, D-ala substituted + 0.00180606 glycerol teichoic acid (n=45), linked, glucose substituted + 0.00858713 Diisoheptadecanoylphosphatidylethanolamine + 0.00858713 Dianteisoheptadecanoylphosphatidylethanolamine + 0.00858713 Diisoheptadecanoylphosphatidylglycerol + 0.00858713 Dianteisoheptadecanoylphosphatidylglycerol + 0.00180606 Stearoyllipoteichoic acid (n=24), linked, unsubstituted + 0.00180606 Isoheptadecanoyllipoteichoic acid (n=24), linked, unsubstituted + 0.00180606 Anteisoheptadecanoyllipoteichoic acid (n=24), linked, unsubstituted + 0.00180606 Stearoyllipoteichoic acid (n=24), linked, glucose substituted + 0.00180606 Isoheptadecanoyllipoteichoic acid (n=24), linked, glucose substituted + 0.00180606 Anteisoheptadecanoyllipoteichoic acid (n=24), linked, glucose substituted + 0.00180606 Stearoyllipoteichoic acid (n=24), linked, N-acetyl-D-glucosamine + 0.00180606 Isoheptadecanoyllipoteichoic acid (n=24), linked, N-acetyl-D-glucosamine + 0.00180606 Anteisoheptadecanoyllipoteichoic acid (n=24), linked, N-acetyl-D-glucosamine + 0.00180606 Stearoyllipoteichoic acid (n=24), linked, D-alanine substituted + 0.00180606 Isoheptadecanoyllipoteichoic acid (n=24), linked, D-alanine substituted + 0.00180606 Anteisoheptadecanoyllipoteichoic acid (n=24), linked, D-alanine substituted + 0.00858713 Stearoylcardiolipin (B. subtilis) + 0.00858713 Isoheptadecanoylcardiolipin (B. subtilis) + 0.00858713 Anteisoheptadecanoylcardiolipin (B. subtilis) + Protein biosynthesis + DNA replication + RNA transcription => 45.354 H2O + 41.257 ADP + 41.2491 Phosphate + 0.184899 PPi + 0.00793966 Dimethylbenzimidazole + 0.00793966 Cobinamide + Biomass + 0.00793966 apo-ACP + 0.00722423 Peptidoglycan polymer (n-1 subunits)  (cytosol)

14. Peptidoglycan subunit synthesis
   Undecaprenyl-diphospho-N-acetylmuramoyl--N-acetylglucosamine-L-ala-D-glu-meso-2-6-diaminopimeloyl-D-ala-D-ala + Peptidoglycan polymer (n-1 subunits) <=> Bactoprenyl diphosphate + Peptidoglycan polymer (n subunits)  (cytosol)
   Genes: 1622_._15_._peg_._1845 or 1622_._15_._peg_._497

15. Teichoic acid (D-alanine substituted) export, EC 3.6.3.40
   Prenol-45n teichoic acid-alanine substituted + Peptidoglycan polymer (n-1 subunits) => H+ + Undecaprenylphosphate + glycerol teichoic acid (n=45), linked, D-ala substituted  (cytosol)

16. Teichoic acid (glucose substituted) export, EC 3.6.3.40
   Prenol-45n teichoic acid-glucose substituted + Peptidoglycan polymer (n-1 subunits) => H+ + Undecaprenylphosphate + glycerol teichoic acid (n=45), linked, glucose substituted  (cytosol)

17. Teichoic acid (unsubstituted) export, EC 3.6.3.40
   Prenol-45n teichoic acid + Peptidoglycan polymer (n-1 subunits) => H+ + Undecaprenylphosphate + glycerol teichoic acid (n=45), linked, unsubstituted  (cytosol)

18. methionyl aminopeptidase
   H2O + ala-L-Thr-L <=> L-Alanine + L-Threonine  (cytosol)
   Genes: 1622_._15_._peg_._99 or 1622_._15_._peg_._1778

19. aminopeptidase, EC 3.4.13.18
   H2O + Ala-Gln <=> L-Alanine + L-Glutamine  (cytosol)
   Genes: 1622_._15_._peg_._99 or 1622_._15_._peg_._1778

20. aminopeptidase, EC 3.4.13.18
   H2O + ala-L-asp-L <=> L-Alanine + L-Aspartate  (cytosol)
   Genes: 1622_._15_._peg_._99 or 1622_._15_._peg_._1778

21. aminopeptidase, EC 3.4.13.18
   H2O + Ala-His <=> L-Alanine + L-Histidine  (cytosol)
   Genes: 1622_._15_._peg_._99 or 1622_._15_._peg_._1778

22. methionyl aminopeptidase
   H2O + H+ + met-L-ala-L <=> L-Alanine + L-Methionine  (cytosol)
   Genes: 1622_._15_._peg_._99 or 1622_._15_._peg_._1778

23. aminopeptidase, EC 3.4.13.18
   H2O + Gly-Met <=> Glycine + L-Methionine  (cytosol)
   Genes: 1622_._15_._peg_._99 or 1622_._15_._peg_._1778

24. Gly-Leu aminopeptidase, EC 3.4.11.2
   H2O + Gly-Leu <=> Glycine + L-Leucine  (cytosol)
   Genes: 1622_._15_._peg_._99 or 1622_._15_._peg_._1778

25. Glycodeoxycholate amidohydrolase, EC 3.5.1.24
   H2O + Glycodeoxycholate <=> Glycine + Deoxycholate  (cytosol)
   Genes: 1622_._15_._peg_._2000 or 1622_._15_._peg_._569

26. methionyl aminopeptidase
   H2O + gly-asn-L <=> Glycine + L-Asparagine  (cytosol)
   Genes: 1622_._15_._peg_._99 or 1622_._15_._peg_._1778

27. Taurodeoxycholate amidohydrolase, EC 3.5.1.24
   H2O + Taurodeoxycholate <=> Taurine + Deoxycholate  (cytosol)
   Genes: 1622_._15_._peg_._2000 or 1622_._15_._peg_._569

28. thiazole phosphate synthesis
   ATP + L-Tyrosine + L-Cysteine + 1-deoxy-D-xylulose5-phosphate => H2O + CO2 + PPi + AMP + L-Alanine + 2 H+ + 4-Methyl-5--2-phosphoethyl-thiazole + 4-Hydroxy-benzylalcohol  (cytosol)
   Genes: 1622_._15_._peg_._1174

29. O-Acylcarnitine acylhydrolase, EC 3.1.1.28
   H2O + O-Acylcarnitine <=> Carboxylic acid + H+ + Carnitine  (cytosol)
   Genes: 1622_._15_._peg_._2198

30. Acyl-CoA hydrolase, EC 3.1.2.18, 3.1.2.19, 3.1.2.20
   H2O + Acyl-CoA <=> CoA + Carboxylic acid + 2 H+  (cytosol)
   Genes: 1622_._15_._peg_._1649

31. rxn07056, EC 3.5.1.1, 3.5.1.12, 3.5.1.19
   H2O + Amide <=> NH3 + Carboxylic acid  (cytosol)
   Genes: 1622_._15_._peg_._1501

32. palmitoyl-lipoteichoic acid synthesis (n=24), linked, glucose substituted, EC 2.4.1.52
   24 UDP-glucose + Palmitoyllipoteichoic acid (n=24), linked, unsubstituted <=> 24 UDP + Palmitoyllipoteichoic acid (n=24), linked, glucose substituted  (cytosol)
   Genes: 1622_._15_._peg_._968 or 1622_._15_._peg_._969

33. [Acyl-carrier-protein] acetyltransferase
   CoA + Myristoyl-ACP <=> Myristoyl-CoA + ACP  (cytosol)
   Genes: 1622_._15_._peg_._1034

34. stearyl-ACP:[acyl-carrier-protein] transferase, EC 2.3.1.3
   CoA + H+ + Octodecanoyl-ACP <=> strcoa + ACP  (cytosol)
   Genes: 1622_._15_._peg_._1034

35. 13-methyl-tetra-decanoyl-ACP:[acyl-carrier-protein] transferase, EC 2.3.1.0
   CoA + 2 H+ + 13-methyl-tetra-decanoyl-ACP <=> fa3coa + ACP  (cytosol)
   Genes: 1622_._15_._peg_._1034

36. 2-methylbutanoyl-CoA:[acyl-carrier-protein] transferase, EC 2.3.1.0
   2-Methylbutyryl-CoA + ACP <=> CoA + H+ + 2-methylbutyryl-ACP  (cytosol)
   Genes: 1622_._15_._peg_._1034

37. 4-methyl-3-oxo-hexanoyl-ACP:malonyl-[acyl-carrier-protein] C-acyltransferase (decarboxylating), EC 2.3.1.0
   Malonyl-acyl-carrierprotein- + 2-methylbutyryl-ACP => CO2 + ACP + 4-methyl-3-oxo-hexanoyl-ACP  (cytosol)
   Genes: (1622_._15_._peg_._1032 or 1622_._15_._peg_._173) and 1622_._15_._peg_._1036

38. 2-methylpropionyl-CoA:[acyl-carrier-protein] transferase, EC 2.3.1.0
   Isobutyryl-CoA + ACP <=> CoA + H+ + isobutyryl-ACP  (cytosol)
   Genes: 1622_._15_._peg_._1034

39. 2-methylpropionyl-ACP:malonyl-[acyl-carrier-protein] C-acyltransferase (decarboxylating), EC 2.3.1.0
   Malonyl-acyl-carrierprotein- + isobutyryl-ACP => CO2 + ACP + 4-methyl-3-oxo-pentanoyl-ACP  (cytosol)
   Genes: (1622_._15_._peg_._1032 or 1622_._15_._peg_._173) and 1622_._15_._peg_._1036

40. 14-methyl-hexa-decanoyl-ACP:[acyl-carrier-protein] transferase, EC 2.3.1.0
   CoA + 2 H+ + 14-methyl-hexa-decanoyl-ACP <=> fa12coa + ACP  (cytosol)
   Genes: 1622_._15_._peg_._1034

41. anteisoheptadecanoyl-glycerol-3-phosphate O-acyltransferase, EC 2.3.1.15
   Glycerol-3-phosphate + fa12coa => CoA + 1-anteisoheptadecanoyl-sn-glycerol 3-phosphate  (cytosol)

42. anteisoheptadecanoyl-1-acylglycerol-3-phosphate O-acyltransferase, EC 2.3.1.51
   fa12coa + 1-anteisoheptadecanoyl-sn-glycerol 3-phosphate => CoA + H+ + 1,2-dianteisoheptadecanoyl-sn-glycerol 3-phosphate  (cytosol)

43. anteisoheptadecanoyl-Diacylglycerol kinase, EC 2.7.1.107
   ATP + 1,2-Dianteisoheptadecanoyl-sn-glycerol <=> ADP + 1,2-dianteisoheptadecanoyl-sn-glycerol 3-phosphate  (cytosol)
   Genes: 1622_._15_._peg_._1938

44. anteisoheptadecanoyl-phosphatidate cytidylyltransferase, EC 2.7.7.41
   CTP + 1,2-dianteisoheptadecanoyl-sn-glycerol 3-phosphate <=> PPi + H+ + CDP-1,2-dianteisoheptadecanoylglycerol  (cytosol)
   Genes: 1622_._15_._peg_._573

45. anteisoheptadecanoyl-CDPdiacylglycerol:sn-glycerol-3-phosphate 3-phosphatidyltransferase, EC 2.7.8.5
   Glycerol-3-phosphate + CDP-1,2-dianteisoheptadecanoylglycerol <=> CMP + Dianteisoheptadecanoylphosphatidylglycerophosphate  (cytosol)
   Genes: 1622_._15_._peg_._2210

46. anteisoheptadecanoyl-Phosphatidylglycerophosphate phosphohydrolase, EC 3.1.3.27
   H2O + Dianteisoheptadecanoylphosphatidylglycerophosphate => Phosphate + H+ + Dianteisoheptadecanoylphosphatidylglycerol  (cytosol)

47. anteisoheptadecanoyl-cardiolipin synthase
   2 Dianteisoheptadecanoylphosphatidylglycerol => Glycerol + Anteisoheptadecanoylcardiolipin (B. subtilis)  (cytosol)

48. Glycerophosphodiester phosphodiesterase (Glycerophosphoglycerol), EC 3.1.4.46
   H2O + Glycerophosphoglycerol <=> H+ + Glycerol-3-phosphate + Glycerol  (cytosol)
   Genes: 1622_._15_._peg_._518

49. isopentadecanoyl-CDPdiacylglycerol:sn-glycerol-3-phosphate 3-phosphatidyltransferase, EC 2.7.8.5
   Glycerol-3-phosphate + CDP-1,2-diisopentadecanoylglycerol <=> CMP + Diisopentadecanoylphosphatidylglycerophosphate  (cytosol)
   Genes: 1622_._15_._peg_._2210

50. Lysophospholipase L2 (2-acylglycerophosphotidate, n-C12:0), EC 3.1.1.5
   H2O + 2-dodecanoyl-sn-glycerol 3-phosphate <=> 2 H+ + Glycerol-3-phosphate + ddca  (cytosol)
   Genes: 1622_._15_._peg_._2028

51. Lysophospholipase L1 (2-acylglycerophosphotidate, n-C12:0) (periplasm), EC 3.1.1.5
   H2O + 1-dodecanoyl-sn-glycerol 3-phosphate <=> H+ + Glycerol-3-phosphate + ddca  (cytosol)
   Genes: 1622_._15_._peg_._2028

52. Lysophospholipase L2 (2-acylglycerophosphotidate, n-C18:1), EC 3.1.1.5
   H2O + 2-octadec-11-enoyl-sn-glycerol 3-phosphate <=> 2 H+ + Glycerol-3-phosphate + octadecenoate  (cytosol)
   Genes: 1622_._15_._peg_._2028

53. Lysophospholipase L1 (2-acylglycerophosphotidate, n-C18:1) (periplasm), EC 3.1.1.5
   H2O + 1-octadec-11-enoyl-sn-glycerol 3-phosphate <=> 2 H+ + Glycerol-3-phosphate + octadecenoate  (cytosol)
   Genes: 1622_._15_._peg_._2028

54. anteisopentadecanoyl-CDPdiacylglycerol:sn-glycerol-3-phosphate 3-phosphatidyltransferase, EC 2.7.8.5
   Glycerol-3-phosphate + CDP-1,2-dianteisopentadecanoylglycerol <=> CMP + Dianteisopentadecanoylphosphatidylglycerophosphate  (cytosol)
   Genes: 1622_._15_._peg_._2210

55. Lysophospholipase L1 (2-acylglycerophosphotidate, n-C16:0) (periplasm), EC 3.1.1.5
   H2O + 1-hexadecanoyl-sn-glycerol 3-phosphate <=> 2 H+ + Glycerol-3-phosphate + Palmitate  (cytosol)
   Genes: 1622_._15_._peg_._2028

56. Phosphatidylglycerol synthase (n-C16:0), EC 2.7.8.5
   Glycerol-3-phosphate + CDP-1,2-dihexadecanoylglycerol <=> CMP + Phosphatidylglycerophosphate dihexadecanoyl  (cytosol)
   Genes: 1622_._15_._peg_._2210

57. Phosphatidylglycerol synthase (n-C18:1), EC 2.7.8.5
   Glycerol-3-phosphate + CDP-1,2-dioctadec-11-enoylglycerol <=> CMP + Phosphatidylglycerophosphate dioctadec-11-enoyl  (cytosol)
   Genes: 1622_._15_._peg_._2210

58. Lysophospholipase L2 (2-acylglycerophosphotidate, n-C18:0), EC 3.1.1.5
   H2O + 2-octadecanoyl-sn-glycerol 3-phosphate <=> 2 H+ + Glycerol-3-phosphate + ocdca  (cytosol)
   Genes: 1622_._15_._peg_._2028

59. sn-glycerol 3-phosphate:ubiquinone oxidoreductase, EC 1.1.5.3
   Glycerol-3-phosphate + Q <=> Glycerone-phosphate + QH2  (cytosol)
   Genes: 1622_._15_._peg_._892

60. sn-glycerol 3-phosphate:quinone oxidoreductase, EC 1.1.5.3
   Glycerol-3-phosphate + Chinone <=> Glycerone-phosphate + Quinol  (cytosol)
   Genes: 1622_._15_._peg_._892

61. Arbutin 6-phosphate glucohydrolase, EC 3.2.1.86
   H2O + Arbutin-6P <=> D-glucose-6-phosphate + Quinol  (cytosol)
   Genes: 1622_._15_._peg_._2117 or 1622_._15_._peg_._218 or 1622_._15_._peg_._357 or 1622_._15_._peg_._369 or 1622_._15_._peg_._736 or 1622_._15_._peg_._901

62. D-glucose-6-phosphate aldose-ketose-isomerase, EC 5.3.1.9
   D-glucose-6-phosphate <=> D-fructose-6-phosphate  (cytosol)
   Genes: 1622_._15_._peg_._31

63. ITP:D-fructose-6-phosphate 1-phosphotransferase, EC 2.7.1.11
   ITP + D-fructose-6-phosphate <=> H+ + IDP + D-fructose-1,6-bisphosphate  (cytosol)
   Genes: 1622_._15_._peg_._1617 or 1622_._15_._peg_._2213

64. UTP:D-fructose-6-phosphate 1-phosphotransferase, EC 2.7.1.11
   UTP + D-fructose-6-phosphate <=> UDP + H+ + D-fructose-1,6-bisphosphate  (cytosol)
   Genes: 1622_._15_._peg_._1617 or 1622_._15_._peg_._2213

65. ADP:D-fructose-6-phosphate 1-phosphotransferase, EC 2.7.1.146
   ADP + D-fructose-6-phosphate <=> AMP + 2 H+ + D-fructose-1,6-bisphosphate  (cytosol)
   Genes: 1622_._15_._peg_._20 or 1622_._15_._peg_._280

66. CTP:D-fructose-6-phosphate 1-phosphotransferase, EC 2.7.1.11
   CTP + D-fructose-6-phosphate <=> H+ + CDP + D-fructose-1,6-bisphosphate  (cytosol)
   Genes: 1622_._15_._peg_._1617 or 1622_._15_._peg_._2213

67. D-Mannitol-1-phosphate:NAD+ 5-oxidoreductase, EC 1.1.1.17
   NAD + D-mannitol-1-phosphate <=> NADH + H+ + D-fructose-6-phosphate  (cytosol)
   Genes: 1622_._15_._peg_._840 or 1622_._15_._peg_._840

68. ATP:D-fructose 6-phosphotransferase, EC 2.7.1.1, 2.7.1.4
   ATP + D-Fructose <=> ADP + H+ + D-fructose-6-phosphate  (cytosol)
   Genes: 1622_._15_._peg_._1521

69. D-mannose-6-phosphate aldose-ketose-isomerase, EC 5.3.1.8
   D-mannose-6-phosphate <=> D-fructose-6-phosphate  (cytosol)
   Genes: 1622_._15_._peg_._1069

70. Lysophospholipase L1 (2-acylglycerophosphotidate, n-C18:0) (periplasm), EC 3.1.1.5
   H2O + 1-octadecanoyl-sn-glycerol 3-phosphate <=> H+ + Glycerol-3-phosphate + ocdca  (cytosol)
   Genes: 1622_._15_._peg_._2028

71. isohexadecanoyl-CDPdiacylglycerol:sn-glycerol-3-phosphate 3-phosphatidyltransferase, EC 2.7.8.5
   Glycerol-3-phosphate + CDP-1,2-diisohexadecanoylglycerol <=> CMP + Diisohexadecanoylphosphatidylglycerophosphate  (cytosol)
   Genes: 1622_._15_._peg_._2210

72. Lysophospholipase L2 (2-acylglycerophosphotidate, n-C16:1), EC 3.1.1.5
   H2O + 2-hexadec-9-enoyl-sn-glycerol 3-phosphate <=> 2 H+ + Glycerol-3-phosphate + hexadecenoate  (cytosol)
   Genes: 1622_._15_._peg_._2028

73. Phosphatidylglycerol synthase (n-C18:0), EC 2.7.8.5
   Glycerol-3-phosphate + CDP-1,2-dioctadecanoylglycerol <=> CMP + Phosphatidylglycerophosphate dioctadecanoyl  (cytosol)
   Genes: 1622_._15_._peg_._2210

74. Lysophospholipase L2 (2-acylglycerophosphotidate, n-C16:0), EC 3.1.1.5
   H2O + 2-hexadecanoyl-sn-glycerol 3-phosphate <=> 2 H+ + Glycerol-3-phosphate + Palmitate  (cytosol)
   Genes: 1622_._15_._peg_._2028

75. Phosphatidylglycerol synthase (n-C14:1), EC 2.7.8.5
   Glycerol-3-phosphate + CDP-1,2-ditetradec-7-enoylglycerol <=> CMP + Phosphatidylglycerophosphate ditetradec-7-enoyl  (cytosol)
   Genes: 1622_._15_._peg_._2210

76. Lysophospholipase L2 (2-acylglycerophosphotidate, n-C14:0), EC 3.1.1.5
   H2O + 2-tetradecanoyl-sn-glycerol 3-phosphate <=> 2 H+ + Glycerol-3-phosphate + Myristic acid  (cytosol)
   Genes: 1622_._15_._peg_._2028

77. Phosphatidylglycerol synthase (n-C14:0), EC 2.7.8.5
   Glycerol-3-phosphate + CDP-1,2-ditetradecanoylglycerol <=> CMP + Phosphatidylglycerophosphate ditetradecanoyl  (cytosol)
   Genes: 1622_._15_._peg_._2210

78. isoheptadecanoyl-CDPdiacylglycerol:sn-glycerol-3-phosphate 3-phosphatidyltransferase, EC 2.7.8.5
   Glycerol-3-phosphate + CDP-1,2-diisoheptadecanoylglycerol <=> CMP + Diisoheptadecanoylphosphatidylglycerophosphate  (cytosol)
   Genes: 1622_._15_._peg_._2210

79. isoheptadecanoyl-Phosphatidylglycerophosphate phosphohydrolase, EC 3.1.3.27
   H2O + Diisoheptadecanoylphosphatidylglycerophosphate => Phosphate + H+ + Diisoheptadecanoylphosphatidylglycerol  (cytosol)

80. isoheptadecanoyl-cardiolipin synthase
   2 Diisoheptadecanoylphosphatidylglycerol => Glycerol + Isoheptadecanoylcardiolipin (B. subtilis)  (cytosol)

81. Lysophospholipase L1 (2-acylglycerophosphotidate, n-C16:1) (periplasm), EC 3.1.1.5
   H2O + 1-hexadec-9-enoyl-sn-glycerol 3-phosphate <=> 2 H+ + Glycerol-3-phosphate + hexadecenoate  (cytosol)
   Genes: 1622_._15_._peg_._2028

82. isotetradecanoyl-CDPdiacylglycerol:sn-glycerol-3-phosphate 3-phosphatidyltransferase, EC 2.7.8.5
   Glycerol-3-phosphate + CDP-1,2-diisotetradecanoylglycerol <=> CMP + Diisotetradecanoylphosphatidylglycerophosphate  (cytosol)
   Genes: 1622_._15_._peg_._2210

83. Lysophospholipase L1 (2-acylglycerophosphotidate, n-C14:0) (periplasm), EC 3.1.1.5
   H2O + 1-tetradecanoyl-sn-glycerol 3-phosphate <=> H+ + Glycerol-3-phosphate + Myristic acid  (cytosol)
   Genes: 1622_._15_._peg_._2028

84. Phosphatidylglycerol synthase (n-C12:0), EC 2.7.8.5
   Glycerol-3-phosphate + CDP-1,2-didodecanoylglycerol <=> CMP + Phosphatidylglycerophosphate didodecanoyl  (cytosol)
   Genes: 1622_._15_._peg_._2210

85. Phosphatidylglycerol synthase (n-C16:1), EC 2.7.8.5
   Glycerol-3-phosphate + CDP-1,2-dihexadec-9-enoylglycerol <=> CMP + Phosphatidylglycerophosphate dihexadec-9-enoyl  (cytosol)
   Genes: 1622_._15_._peg_._2210

86. isoheptadecanoyl-glycerol-3-phosphate O-acyltransferase, EC 2.3.1.15
   Glycerol-3-phosphate + fa11coa => CoA + 1-isoheptadecanoyl-sn-glycerol 3-phosphate  (cytosol)

87. isoheptadecanoyl-1-acylglycerol-3-phosphate O-acyltransferase, EC 2.3.1.51
   fa11coa + 1-isoheptadecanoyl-sn-glycerol 3-phosphate => CoA + H+ + 1,2-diisoheptadecanoyl-sn-glycerol 3-phosphate  (cytosol)

88. isoheptadecanoyl-Diacylglycerol kinase, EC 2.7.1.107
   ATP + 1,2-Diisoheptadecanoyl-sn-glycerol <=> ADP + 1,2-diisoheptadecanoyl-sn-glycerol 3-phosphate  (cytosol)
   Genes: 1622_._15_._peg_._1938

89. isoheptadecanoyl-phosphatidate cytidylyltransferase, EC 2.7.7.41
   CTP + 1,2-diisoheptadecanoyl-sn-glycerol 3-phosphate <=> PPi + H+ + CDP-1,2-diisoheptadecanoylglycerol  (cytosol)
   Genes: 1622_._15_._peg_._573

90. isoheptadecanoyl-CDPdiacylglycerol-serine O-phosphatidyltransferase, EC 2.7.8.8
   L-Serine + CDP-1,2-diisoheptadecanoylglycerol => CMP + 2 H+ + Diisoheptadecanoylphosphatidylserine  (cytosol)

91. isoheptadecanoyl-phosphatidylserine decarboxylase, EC 4.1.1.65
   2 H+ + Diisoheptadecanoylphosphatidylserine => CO2 + Diisoheptadecanoylphosphatidylethanolamine  (cytosol)

92. Lysophospholipase L2 (2-acylglycerophosphoethanolamine, n-C14:0), EC 3.1.1.5
   H2O + 2-Acyl-sn-glycero-3-phosphoethanolamine tetradecanoyl <=> H+ + Glycerophosphoethanolamine + Myristic acid  (cytosol)
   Genes: 1622_._15_._peg_._2028

93. Lysophospholipase L1 (2-acylglycerophosphoethanolamine, n-C16:1) (periplasm), EC 3.1.1.5
   H2O + 1-Acyl-sn-glycero-3-phosphoethanolamine hexadec-9-enoyl <=> H+ + Glycerophosphoethanolamine + hexadecenoate  (cytosol)
   Genes: 1622_._15_._peg_._2028

94. Lysophospholipase L2 (2-acylglycerophosphoethanolamine, n-C12:0), EC 3.1.1.5
   H2O + 2-Acyl-sn-glycero-3-phosphoethanolamine dodecanoyl <=> H+ + Glycerophosphoethanolamine + ddca  (cytosol)
   Genes: 1622_._15_._peg_._2028

95. Lysophospholipase L1 (2-acylglycerophosphoethanolamine, n-C18:1) (periplasm), EC 3.1.1.5
   H2O + L-2-Lysophosphatidylethanolamine <=> H+ + Glycerophosphoethanolamine + octadecenoate  (cytosol)
   Genes: 1622_._15_._peg_._2028

96. Lysophospholipase L2 (2-acylglycerophosphoethanolamine, n-C16:0), EC 3.1.1.5
   H2O + 2-Acyl-sn-glycero-3-phosphoethanolamine (n-C16:0) <=> H+ + Palmitate + Glycerophosphoethanolamine  (cytosol)
   Genes: 1622_._15_._peg_._2028

97. Lysophospholipase L1 (2-acylglycerophosphoglycerol, n-C16:0) (periplasm), EC 3.1.1.5
   H2O + 1-Acyl-sn-glycero-3-phosphoglycerol hexadecanoyl <=> H+ + Palmitate + Glycerophosphoglycerol  (cytosol)
   Genes: 1622_._15_._peg_._2028

98. Lysophospholipase L2 (2-acylglycerophosphoglycerol, n-C16:0), EC 3.1.1.5
   H2O + 2-Acyl-sn-glycero-3-phosphoglycerol hexadecanoyl <=> H+ + Palmitate + Glycerophosphoglycerol  (cytosol)
   Genes: 1622_._15_._peg_._2028

99. Lysophospholipase L1 (2-acylglycerophosphoethanolamine, n-C16:0) (periplasm), EC 3.1.1.5
   H2O + 1-Acyl-sn-glycero-3-phosphoethanolamine hexadecanoyl <=> H+ + Palmitate + Glycerophosphoethanolamine  (cytosol)
   Genes: 1622_._15_._peg_._2028

100. Lysophospholipase L2 (2-acylglycerophosphoethanolamine, n-C18:1), EC 3.1.1.5
   H2O + 2-Acyl-sn-glycero-3-phosphoethanolamine octadec-11-enoyl <=> H+ + Glycerophosphoethanolamine + octadecenoate  (cytosol)
   Genes: 1622_._15_._peg_._2028

101. Lysophospholipase L2 (2-acylglycerophosphoethanolamine, n-C18:0), EC 3.1.1.5
   H2O + 2-Acyl-sn-glycero-3-phosphoethanolamine (n-C18:0) <=> H+ + Glycerophosphoethanolamine + ocdca  (cytosol)
   Genes: 1622_._15_._peg_._2028

102. Lysophospholipase L1 (2-acylglycerophosphoethanolamine, n-C14:0) (periplasm), EC 3.1.1.5
   H2O + 1-Acyl-sn-glycero-3-phosphoethanolamine tetradecanoyl <=> H+ + Glycerophosphoethanolamine + Myristic acid  (cytosol)
   Genes: 1622_._15_._peg_._2028

103. Lysophospholipase L1 (2-acylglycerophosphoethanolamine, n-C12:0) (periplasm), EC 3.1.1.5
   H2O + 1-Acyl-sn-glycero-3-phosphoethanolamine dodecanoyl <=> H+ + Glycerophosphoethanolamine + ddca  (cytosol)
   Genes: 1622_._15_._peg_._2028

104. Lysophospholipase L1 (2-acylglycerophosphoethanolamine, n-C14:1) (periplasm), EC 3.1.1.5
   H2O + 1-Acyl-sn-glycero-3-phosphoethanolamine tetradec-7-enoyl <=> H+ + Glycerophosphoethanolamine + tetradecenoate  (cytosol)
   Genes: 1622_._15_._peg_._2028

105. Lysophospholipase L2 (2-acylglycerophosphoethanolamine, n-C16:1), EC 3.1.1.5
   H2O + 2-Acyl-sn-glycero-3-phosphoethanolamine hexadec-9-enoyl <=> H+ + Glycerophosphoethanolamine + hexadecenoate  (cytosol)
   Genes: 1622_._15_._peg_._2028

106. Lysophospholipase L1 (2-acylglycerophosphoglycerol, n-C16:1) (periplasm), EC 3.1.1.5
   H2O + 1-Acyl-sn-glycero-3-phosphoglycerol hexadec-9-enoyl <=> H+ + Glycerophosphoglycerol + hexadecenoate  (cytosol)
   Genes: 1622_._15_._peg_._2028

107. Lysophospholipase L2 (2-acylglycerophosphoglycerol, n-C12:0), EC 3.1.1.5
   H2O + 2-Acyl-sn-glycero-3-phosphoglycerol dodecanoyl <=> H+ + ddca + Glycerophosphoglycerol  (cytosol)
   Genes: 1622_._15_._peg_._2028

108. Lysophospholipase L1 (2-acylglycerophosphoglycerol, n-C12:0) (periplasm), EC 3.1.1.5
   H2O + 1-Acyl-sn-glycero-3-phosphoglycerol dodecanoyl <=> H+ + ddca + Glycerophosphoglycerol  (cytosol)
   Genes: 1622_._15_._peg_._2028

109. Lysophospholipase L1 (2-acylglycerophosphoglycerol, n-C18:0) (periplasm), EC 3.1.1.5
   H2O + 1-Acyl-sn-glycero-3-phosphoglycerol octadecanoyl <=> H+ + ocdca + Glycerophosphoglycerol  (cytosol)
   Genes: 1622_._15_._peg_._2028

110. Lysophospholipase L2 (2-acylglycerophosphoglycerol, n-C18:0), EC 3.1.1.5
   H2O + 2-Acyl-sn-glycero-3-phosphoglycerol octadecanoyl <=> H+ + ocdca + Glycerophosphoglycerol  (cytosol)
   Genes: 1622_._15_._peg_._2028

111. Phospholipase A2 (phosphatidate, n-C18:0) (periplasm), EC 3.1.1.4
   2 H+ + ocdca + 1-octadecanoyl-sn-glycerol 3-phosphate => H2O + 1,2-dioctadecanoyl-sn-glycerol 3-phosphate  (cytosol)

112. CDP-diacylglycerol synthetase (n-C18:0), EC 2.7.7.41
   CTP + 1,2-dioctadecanoyl-sn-glycerol 3-phosphate <=> PPi + H+ + CDP-1,2-dioctadecanoylglycerol  (cytosol)
   Genes: 1622_._15_._peg_._573

113. Phosphatidylserine syntase (n-C18:0), EC 2.7.8.8
   L-Serine + CDP-1,2-dioctadecanoylglycerol => CMP + 2 H+ + phosphatidylserine dioctadecanoyl  (cytosol)

114. Phosphatidylserine decarboxylase (n-C18:0), EC 4.1.1.65
   2 H+ + phosphatidylserine dioctadecanoyl => CO2 + phosphatidylethanolamine dioctadecanoyl  (cytosol)

115. diacylglycerol kinase (n-C18:0), EC 2.7.1.107
   ATP + 1,2-Diacyl-sn-glycerol dioctadecanoyl <=> ADP + 1,2-dioctadecanoyl-sn-glycerol 3-phosphate  (cytosol)
   Genes: 1622_._15_._peg_._1938

116. Phospholipase A1 (phosphatidylglycerol, n-C18:0) (periplasm), EC 3.1.1.32
   H+ + ocdca + 2-Acyl-sn-glycero-3-phosphoglycerol octadecanoyl => H2O + Phosphatidylglycerol dioctadecanoyl  (cytosol)

117. stearoyl-cardiolipin synthase
   2 Phosphatidylglycerol dioctadecanoyl => Glycerol + Stearoylcardiolipin (B. subtilis)  (cytosol)

118. Lysophospholipase L1 (2-acylglycerophosphoglycerol, n-C14:1) (periplasm), EC 3.1.1.5
   H2O + 1-Acyl-sn-glycero-3-phosphoglycerol tetradec-7-enoyl <=> H+ + Glycerophosphoglycerol + tetradecenoate  (cytosol)
   Genes: 1622_._15_._peg_._2028

119. Lysophospholipase L2 (2-acylglycerophosphoglycerol, n-C14:0), EC 3.1.1.5
   H2O + 2-Acyl-sn-glycero-3-phosphoglycerol tetradecanoyl <=> H+ + Glycerophosphoglycerol + Myristic acid  (cytosol)
   Genes: 1622_._15_._peg_._2028

120. Lysophospholipase L2 (2-acylglycerophosphoglycerol, n-C18:1), EC 3.1.1.5
   H2O + 2-Acyl-sn-glycero-3-phosphoglycerol octadec-11-enoyl <=> H+ + Glycerophosphoglycerol + octadecenoate  (cytosol)
   Genes: 1622_._15_._peg_._2028

121. Lysophospholipase L1 (2-acylglycerophosphoglycerol, n-C14:0) (periplasm), EC 3.1.1.5
   H2O + 1-Acyl-sn-glycero-3-phosphoglycerol tetradecanoyl <=> H+ + Glycerophosphoglycerol + Myristic acid  (cytosol)
   Genes: 1622_._15_._peg_._2028

122. Lysophospholipase L1 (2-acylglycerophosphoglycerol, n-C18:1) (periplasm), EC 3.1.1.5
   H2O + 1-Acyl-sn-glycero-3-phosphoglycerol octadec-11-enoyl <=> H+ + Glycerophosphoglycerol + octadecenoate  (cytosol)
   Genes: 1622_._15_._peg_._2028

123. Lysophospholipase L2 (2-acylglycerophosphoglycerol, n-C16:1), EC 3.1.1.5
   H2O + 2-Acyl-sn-glycero-3-phosphoglycerol hexadec-9-enoyl <=> H+ + Glycerophosphoglycerol + hexadecenoate  (cytosol)
   Genes: 1622_._15_._peg_._2028

124. anteisoheptadecanoyl-CDPdiacylglycerol-serine O-phosphatidyltransferase, EC 2.7.8.8
   L-Serine + CDP-1,2-dianteisoheptadecanoylglycerol => CMP + 2 H+ + Dianteisoheptadecanoylphosphatidylserine  (cytosol)

125. anteisoheptadecanoyl-phosphatidylserine decarboxylase, EC 4.1.1.65
   2 H+ + Dianteisoheptadecanoylphosphatidylserine => CO2 + Dianteisoheptadecanoylphosphatidylethanolamine  (cytosol)

126. 12-methyl-tetra-decanoyl-ACP:[acyl-carrier-protein] transferase, EC 2.3.1.0
   CoA + 2 H+ + 12-methyl-tetra-decanoyl-ACP <=> fa4coa + ACP  (cytosol)
   Genes: 1622_._15_._peg_._1034

127. 12-methyl-tridecanoyl-ACP:[acyl-carrier-protein] transferase, EC 2.3.1.0
   CoA + 2 H+ + 12-methyl-tridecanoyl-ACP <=> fa1coa + ACP  (cytosol)
   Genes: 1622_._15_._peg_._1034

128. 15-methyl-hexa-decanoyl-ACP:[acyl-carrier-protein] transferase, EC 2.3.1.0
   CoA + 2 H+ + 15-methyl-hexa-decanoyl-ACP <=> fa11coa + ACP  (cytosol)
   Genes: 1622_._15_._peg_._1034

129. 14-methyl-pentadecanoyl-ACP:[acyl-carrier-protein] transferase, EC 2.3.1.0
   CoA + 2 H+ + 14-methyl-pentadecanoyl-ACP <=> fa6coa + ACP  (cytosol)
   Genes: 1622_._15_._peg_._1034

130. 3-methylbutanoyl-CoA:[acyl-carrier-protein] transferase, EC 2.3.1.0
   Isovaleryl-CoA + ACP <=> CoA + H+ + isovaleryl-ACP  (cytosol)
   Genes: 1622_._15_._peg_._1034

131. 3-methylbutanoyl-ACP:malonyl-[acyl-carrier-protein] C-acyltransferase (decarboxylating), EC 2.3.1.0
   Malonyl-acyl-carrierprotein- + isovaleryl-ACP => CO2 + ACP + 5-methyl-3-oxo-hexanoyl-ACP  (cytosol)
   Genes: (1622_._15_._peg_._1032 or 1622_._15_._peg_._173) and 1622_._15_._peg_._1036

132. 5-methyl-3-oxo-hexanoyl-ACP:NADP+ oxidoreductase, EC 1.1.1.0
   NADPH + H+ + 5-methyl-3-oxo-hexanoyl-ACP => NADP + 5-methyl-3-hydroxy-hexanoyl-ACP  (cytosol)

133. 5-methyl-3-hydroxy-hexanoyl-ACP hydro-lyase, EC 4.2.1.0
   5-methyl-3-hydroxy-hexanoyl-ACP => H2O + 5-methyl-trans-hex-2-enoyl-ACP  (cytosol)

134. 5-methyl-trans-hex-2-enoyl-ACP:NAD+ oxidoreductase (A-specific), EC 1.3.1.0
   NADH + H+ + 5-methyl-trans-hex-2-enoyl-ACP => NAD + 5-methyl-hexanoyl-ACP  (cytosol)
   Genes: 1622_._15_._peg_._1042

135. 5-methyl-hexanoyl-ACP:malonyl-[acyl-carrier-protein] C-acyltransferase (decarboxylating), EC 2.3.1.0
   Malonyl-acyl-carrierprotein- + 5-methyl-hexanoyl-ACP => CO2 + ACP + 7-methyl-3-oxo-octanoyl-ACP  (cytosol)
   Genes: (1622_._15_._peg_._1032 or 1622_._15_._peg_._173) and 1622_._15_._peg_._1036

136. 7-methyl-3-oxo-octanoyl-ACP:NADP+ oxidoreductase, EC 1.1.1.0
   NADPH + H+ + 7-methyl-3-oxo-octanoyl-ACP => NADP + 7-methyl-3-hydroxy-octanoyl-ACP  (cytosol)

137. 7-methyl-3-hydroxy-octanoyl-ACP hydro-lyase, EC 4.2.1.0
   7-methyl-3-hydroxy-octanoyl-ACP => H2O + 7-methyl-trans-oct-2-enoyl-ACP  (cytosol)

138. 7-methyl-trans-oct-2-enoyl-ACP:NAD+ oxidoreductase (A-specific), EC 1.3.1.0
   NADH + H+ + 7-methyl-trans-oct-2-enoyl-ACP => NAD + 7-methyl-octanoyl-ACP  (cytosol)
   Genes: 1622_._15_._peg_._1042

139. 7-methyl-octanoyl-ACP:malonyl-[acyl-carrier-protein] C-acyltransferase (decarboxylating), EC 2.3.1.0
   Malonyl-acyl-carrierprotein- + 7-methyl-octanoyl-ACP => CO2 + ACP + 9-methyl-3-oxo-decanoyl-ACP  (cytosol)
   Genes: (1622_._15_._peg_._1032 or 1622_._15_._peg_._173) and 1622_._15_._peg_._1036

140. 9-methyl-3-oxo-decanoyl-ACP:NADP+ oxidoreductase, EC 1.1.1.0
   NADPH + H+ + 9-methyl-3-oxo-decanoyl-ACP => NADP + 9-methyl-3-hydroxy-decanoyl-ACP  (cytosol)

141. 9-methyl-3-hydroxy-decanoyl-ACP hydro-lyase, EC 4.2.1.0
   9-methyl-3-hydroxy-decanoyl-ACP => H2O + 9-methyl-trans-dec-2-enoyl-ACP  (cytosol)

142. 9-methyl-trans-dec-2-enoyl-ACP:NAD+ oxidoreductase (A-specific), EC 1.3.1.0
   NADH + H+ + 9-methyl-trans-dec-2-enoyl-ACP => NAD + 9-methyl-decanoyl-ACP  (cytosol)
   Genes: 1622_._15_._peg_._1042

143. 9-methyl-decanoyl-ACP:malonyl-[acyl-carrier-protein] C-acyltransferase (decarboxylating), EC 2.3.1.0
   Malonyl-acyl-carrierprotein- + 9-methyl-decanoyl-ACP => CO2 + ACP + 11-methyl-3-oxo-dodecanoyl-ACP  (cytosol)
   Genes: (1622_._15_._peg_._1032 or 1622_._15_._peg_._173) and 1622_._15_._peg_._1036

144. 11-methyl-3-oxo-dodecanoyl-ACP:NADP+ oxidoreductase, EC 1.1.1.0
   NADPH + H+ + 11-methyl-3-oxo-dodecanoyl-ACP => NADP + 11-methyl-3-hydroxy-dodecanoyl-ACP  (cytosol)

145. 11-methyl-3-hydroxy-dodecanoyl-ACP hydro-lyase, EC 4.2.1.0
   11-methyl-3-hydroxy-dodecanoyl-ACP => H2O + 11-methyl-trans-dodec-2-enoyl-ACP  (cytosol)

146. 11-methyl-trans-dodec-2-enoyl-ACP:NAD+ oxidoreductase (A-specific), EC 1.3.1.0
   NADH + H+ + 11-methyl-trans-dodec-2-enoyl-ACP => NAD + 11-methyl-dodecanoyl-ACP  (cytosol)
   Genes: 1622_._15_._peg_._1042

147. 11-methyl-dodecanoyl-ACP:malonyl-[acyl-carrier-protein] C-acyltransferase (decarboxylating), EC 2.3.1.0
   Malonyl-acyl-carrierprotein- + 11-methyl-dodecanoyl-ACP => CO2 + ACP + 13-methyl-3-oxo-tetra-decanoyl-ACP  (cytosol)
   Genes: (1622_._15_._peg_._1032 or 1622_._15_._peg_._173) and 1622_._15_._peg_._1036

148. 13-methyl-3-oxo-tetra-decanoyl-ACP:NADP+ oxidoreductase, EC 1.1.1.0
   NADPH + H+ + 13-methyl-3-oxo-tetra-decanoyl-ACP => NADP + 13-methyl-3-hydroxy-tetra-decanoyl-ACP  (cytosol)

149. 13-methyl-3-hydroxy-tetra-decanoyl-ACP hydro-lyase, EC 4.2.1.0
   13-methyl-3-hydroxy-tetra-decanoyl-ACP => H2O + 13-methyl-trans-tetra-dec-2-enoyl-ACP  (cytosol)

150. 13-methyl-trans-tetra-dec-2-enoyl-ACP:NAD+ oxidoreductase (A-specific), EC 1.3.1.0
   NADH + H+ + 13-methyl-trans-tetra-dec-2-enoyl-ACP => NAD + 13-methyl-tetra-decanoyl-ACP  (cytosol)
   Genes: 1622_._15_._peg_._1042

151. 13-methyl-tetra-decanoyl-ACP:malonyl-[acyl-carrier-protein] C-acyltransferase (decarboxylating), EC 2.3.1.0
   Malonyl-acyl-carrierprotein- + 13-methyl-tetra-decanoyl-ACP => CO2 + ACP + 15-methyl-3-oxo-hexa-decanoyl-ACP  (cytosol)
   Genes: (1622_._15_._peg_._1032 or 1622_._15_._peg_._173) and 1622_._15_._peg_._1036

152. 15-methyl-3-oxo-hexa-decanoyl-ACP:NADP+ oxidoreductase, EC 1.1.1.0
   NADPH + H+ + 15-methyl-3-oxo-hexa-decanoyl-ACP => NADP + 15-methyl-3-hydroxy-hexa-decanoyl-ACP  (cytosol)

153. 15-methyl-3-hydroxy-hexa-decanoyl-ACP hydro-lyase, EC 4.2.1.0
   15-methyl-3-hydroxy-hexa-decanoyl-ACP => H2O + 15-methyl-trans-hexa-dec-2-enoyl-ACP  (cytosol)

154. 15-methyl-trans-hexa-dec-2-enoyl-ACP:NAD+ oxidoreductase (A-specific), EC 1.3.1.0
   NADH + H+ + 15-methyl-trans-hexa-dec-2-enoyl-ACP => NAD + 15-methyl-hexa-decanoyl-ACP  (cytosol)
   Genes: 1622_._15_._peg_._1042

155. 4-methyl-3-oxo-hexanoyl-ACP:NADP+ oxidoreductase, EC 1.1.1.0
   NADPH + H+ + 4-methyl-3-oxo-hexanoyl-ACP => NADP + 4-methyl-3-hydroxy-hexanoyl-ACP  (cytosol)

156. 4-methyl-3-hydroxy-hexanoyl-ACP hydro-lyase, EC 4.2.1.0
   4-methyl-3-hydroxy-hexanoyl-ACP => H2O + 4-methyl-trans-hex-2-enoyl-ACP  (cytosol)

157. 4-methyl-trans-hex-2-enoyl-ACP:NAD+ oxidoreductase (A-specific), EC 1.3.1.0
   NADH + H+ + 4-methyl-trans-hex-2-enoyl-ACP => NAD + 4-methyl-hexanoyl-ACP  (cytosol)
   Genes: 1622_._15_._peg_._1042

158. 4-methyl-hexanoyl-ACP:malonyl-[acyl-carrier-protein] C-acyltransferase (decarboxylating), EC 2.3.1.0
   Malonyl-acyl-carrierprotein- + 4-methyl-hexanoyl-ACP => CO2 + ACP + 6-methyl-3-oxo-octanoyl-ACP  (cytosol)
   Genes: (1622_._15_._peg_._1032 or 1622_._15_._peg_._173) and 1622_._15_._peg_._1036

159. 6-methyl-3-oxo-octanoyl-ACP:NADP+ oxidoreductase, EC 1.1.1.0
   NADPH + H+ + 6-methyl-3-oxo-octanoyl-ACP => NADP + 6-methyl-3-hydroxy-octanoyl-ACP  (cytosol)

160. 6-methyl-3-hydroxy-octanoyl-ACP hydro-lyase, EC 4.2.1.0
   6-methyl-3-hydroxy-octanoyl-ACP => H2O + 6-methyl-trans-oct-2-enoyl-ACP  (cytosol)

161. 6-methyl-trans-oct-2-enoyl-ACP:NAD+ oxidoreductase (A-specific), EC 1.3.1.0
   NADH + H+ + 6-methyl-trans-oct-2-enoyl-ACP => NAD + 6-methyl-octanoyl-ACP  (cytosol)
   Genes: 1622_._15_._peg_._1042

162. 6-methyl-octanoyl-ACP:malonyl-[acyl-carrier-protein] C-acyltransferase (decarboxylating), EC 2.3.1.0
   Malonyl-acyl-carrierprotein- + 6-methyl-octanoyl-ACP => CO2 + ACP + 8-methyl-3-oxo-decanoyl-ACP  (cytosol)
   Genes: (1622_._15_._peg_._1032 or 1622_._15_._peg_._173) and 1622_._15_._peg_._1036